Bacillota_E_sp_3 (MetabioinfomicsLab/Sanguineti_2025_code): map00965
Organism: an organism or community that the file does not name
6 reactions and 2 genes.

1. catechol:oxygen oxidoreductase (rxn00043_c0), EC 1.14.18.1, 1.14.17.2
   O2 + 2 Catechol → 2 H2O + 2 1,2-Benzoquinone  (cytosol)
   Genes: mca_mca_bin_173119_contig_101047_8742_7513 or mca_mca_bin_173119_contig_141675_1942_578
   KEGG R00058; MetaNetX MNXR106365

2. L-Tyrosine,L-dopa:oxygen oxidoreductase (rxn01497_c0), EC 1.14.18.1, 1.14.17.2
   O2 + L-Tyrosine → H2O + Dopaquinone  (cytosol)
   Genes: mca_mca_bin_173119_contig_101047_8742_7513 or mca_mca_bin_173119_contig_141675_1942_578
   MetaNetX MNXR116062

3. Hydroquinone:oxygen oxidoreductase (rxn01699_c0), EC 1.14.18.1, 1.14.17.2
   O2 + 2 Quinol → 2 H2O + 2 Chinone  (cytosol)
   Genes: mca_mca_bin_173119_contig_101047_8742_7513 or mca_mca_bin_173119_contig_141675_1942_578
   KEGG R02363; MetaNetX MNXR107465

4. Monophenol,L-dopa:oxygen oxidoreductase (rxn01716_c0), EC 1.14.18.1, 1.14.17.2
   O2 + H+ + NADH + Tyramine → H2O + NAD + Dopamine  (cytosol)
   Genes: mca_mca_bin_173119_contig_101047_8742_7513 or mca_mca_bin_173119_contig_141675_1942_578
   KEGG R02383; MetaNetX MNXR107479

5. 5,6-Dihydroxyindole:oxygen oxidoreductase (rxn03337_c0), EC 1.14.18.1, 1.14.17.2
   O2 + 2 DHI → 2 H2O + 2 Indole-5,6-quinone  (cytosol)
   Genes: mca_mca_bin_173119_contig_101047_8742_7513 or mca_mca_bin_173119_contig_141675_1942_578
   KEGG R04884; MetaNetX MNXR109190

6. 4-Coumarate:oxygen oxidoreductase (rxn11971_c0), EC 1.14.18.1, 1.14.17.2
   O2 + 4-Coumarate → H2O + Caffeoquinone  (cytosol)
   Genes: mca_mca_bin_173119_contig_101047_8742_7513 or mca_mca_bin_173119_contig_141675_1942_578

Genes: mca_mca_bin_173119_contig_101047_8742_7513, mca_mca_bin_173119_contig_141675_1942_578